A KEGG organism pathway
Organism: Ensifer adhaerens Casida A (Prokaryotes > Bacteria > Alphaproteobacteria > Ensifer)
Projected from a reference pathway through KEGG orthologs, so not all of it need apply to this organism.

Genes:
FA04_01380: flagellar hook-basal body protein FliE [K02408]
FA04_01305: flagellar M-ring protein FliF [K02409]
FA04_01330: flagellar motor switch protein FliG [K02410]
FA04_01360: flagellar protein export ATPase FliI [K02412; EC 7.4.2.8]
FA04_01410: flagellar basal body protein FliL [K02415]
FA04_01340: flagellar motor switch protein FliM [K02416]
FA04_01335: flagellar motor switch protein FliN [K02417]
FA04_25435: hypothetical protein [K02417]
FA04_01415: flagellar biosynthetic protein FliP [K02419]
FA04_01500: flagellar biosynthetic protein FliQ [K02420]
FA04_01510: flagellar biosynthetic protein FliR [K02421]
FA04_01505: flagellar biosynthesis protein FlhA [K02400]
FA04_01325: flagellar biosynthesis protein FlhB [K02401]
FA04_01390: flagella basal body P-ring formation protein FlgA [K02386]
FA04_01370: flagellar basal-body rod protein FlgB [K02387]
FA04_01375: flagellar basal body rod protein FlgC [K02388]
flgD (FA04_01495): flagellar basal body rod modification protein [K02389]
FA04_01470: flagellar biosynthesis protein FlgE [K02390]
FA04_01355: flagellar basal-body rod protein FlgF [K02391]
FA04_01385: flagellar basal-body rod protein FlgG [K02392]
FA04_01405: flagellar basal body L-ring protein [K02393]
FA04_01395: flagellar biosynthesis protein FlgI [K02394]
FA04_01520: rod-binding protein [K02395]
FA04_14525: hypothetical protein [K02395]
FA04_01475: flagellar hook-associated protein FlgK [K02396]
FA04_01480: flagellar biosynthesis protein FlgL [K02397]
FA04_01175: hypothetical protein [K02406]
FA04_01425: flagellin [K02406]
FA04_01430: flagellin [K02406]
FA04_01435: flagellin [K02406]
FA04_03050: hypothetical protein [K02406]
FA04_01345: flagellar motor stator protein MotA [K02556]
motB (FA04_01445): flagellar motor protein MotB [K02557]
FA04_01450: chemotaxis protein [K10564]
FA04_01455: hypothetical protein [K10565]
FA04_17375: amino acid ABC transporter substrate-binding protein [K02424]
FA04_11785: RNA polymerase sigma factor RpoD [K03086]
FA04_00100: RNA polymerase sigma-54 factor [K03092]

This pathway is Flagellar assembly - Ensifer adhaerens Casida A.
KEGG pathway eah02040
Class: Cellular Processes > Cell motility
